A KEGG organism pathway
Organism: Leifsonia sp. McL0608 (Prokaryotes > Bacteria > Actinomycetota > Leifsonia)
Projected from a reference pathway through KEGG orthologs, so not all of it need apply to this organism.
Only part of this genome's gene assignments is listed here.

## Reaction sequence 1 (genes listed for only part of it)
Step 1: D-Fructose 6-phosphate <=> D-Glucosamine 6-phosphate. Reaction R00768.
Step 2: D-Glucosamine 6-phosphate <=> alpha-D-Glucosamine 1-phosphate. Reaction R02060.
Step 3: alpha-D-Glucosamine 1-phosphate <=> N-Acetyl-alpha-D-glucosamine 1-phosphate. Acetyl-CoA + alpha-D-Glucosamine 1-phosphate <=> CoA + N-Acetyl-alpha-D-glucosamine 1-phosphate (R05332, EC 2.3.1.157). Catalysed by bifunctional UDP-N-acetylglucosamine pyrophosphorylase / glucosamine-1-phosphate N-acetyltransferase: glmU (AAYO93_05365).
Step 4: N-Acetyl-alpha-D-glucosamine 1-phosphate <=> UDP-N-acetyl-alpha-D-glucosamine. UTP + N-Acetyl-alpha-D-glucosamine 1-phosphate <=> Diphosphate + UDP-N-acetyl-alpha-D-glucosamine (R00416, EC 2.7.7.23). Catalysed by bifunctional UDP-N-acetylglucosamine pyrophosphorylase / glucosamine-1-phosphate N-acetyltransferase: glmU.

## Reaction sequence 2 (genes listed for only part of it)
Step 1: Glycine + Lipoylprotein <=> [Protein]-S8-aminomethyldihydrolipoyllysine + CO2. Reaction R03425.
Step 2: [Protein]-S8-aminomethyldihydrolipoyllysine + Tetrahydrofolate <=> Dihydrolipoylprotein + 5,10-Methylenetetrahydrofolate + Ammonia (R04125, EC 2.1.2.10). Catalysed by glycine cleavage system T protein (aminomethyltransferase): gcvT (AAYO93_05900).
Step 3: Dihydrolipoylprotein <=> Lipoylprotein. Dihydrolipoylprotein + NAD+ <=> Lipoylprotein + NADH + H+ (R03815, EC 1.8.1.4). Catalysed by dihydrolipoyl dehydrogenase: lpdA (AAYO93_08580).
Step 4: From the substrate of step 2: Glycine + Tetrahydrofolate <=> Ammonia + 5,10-Methylenetetrahydrofolate. Glycine + Tetrahydrofolate + NAD+ <=> 5,10-Methylenetetrahydrofolate + Ammonia + CO2 + NADH + H+ (R01221, EC 1.4.1.27). Catalysed by dihydrolipoyl dehydrogenase: lpdA; glycine cleavage system T protein (aminomethyltransferase): gcvT.

## Reaction sequence 3 (genes listed for only part of it)
Step 1: beta-D-Glucose 6-phosphate <=> D-Glucono-1,5-lactone 6-phosphate. Reaction R02736 or R10907.
Step 2: D-Glucono-1,5-lactone 6-phosphate <=> 6-Phospho-D-gluconate. Reaction R02035.
Step 3: 6-Phospho-D-gluconate <=> D-Ribulose 5-phosphate. 6-Phospho-D-gluconate + NADP+ <=> D-Ribulose 5-phosphate + CO2 + NADPH + H+ (R01528, EC 1.1.1.44). Catalysed by 6-phosphogluconate dehydrogenase: gndA (AAYO93_05390), gnd (AAYO93_18695). Alternatively: 6-Phospho-D-gluconate + NAD+ <=> D-Ribulose 5-phosphate + CO2 + NADH + H+ (R10221, EC 1.1.1.343). Catalysed by 6-phosphogluconate dehydrogenase: gndA, gnd.

## Further reactions
  Succinate <=> Succinyl-CoA. ATP + Succinate + CoA <=> ADP + Orthophosphate + Succinyl-CoA (R00405, EC 6.2.1.5). Catalysed by succinyl-CoA synthetase alpha subunit: sucD (AAYO93_14460); succinyl-CoA synthetase beta subunit: sucC (AAYO93_14465).
  3-Phospho-D-glyceroyl phosphate <=> D-Glyceraldehyde 3-phosphate. D-Glyceraldehyde 3-phosphate + Orthophosphate + NAD+ <=> 3-Phospho-D-glyceroyl phosphate + NADH + H+ (R01061, EC 1.2.1.12). Catalysed by glyceraldehyde 3-phosphate dehydrogenase (phosphorylating): gap (AAYO93_04860).
  6-(Hydroxymethyl)-7,8-dihydropterin <=> Dihydropteroate. 6-(Hydroxymethyl)-7,8-dihydropterin + 4-Aminobenzoate <=> Dihydropteroate + H2O (R03066, EC 2.5.1.15). Catalysed by dihydropteroate synthase: folP (AAYO93_15945).
  6-Hydroxymethyl-7,8-dihydropterin diphosphate <=> Dihydropteroate. 6-Hydroxymethyl-7,8-dihydropterin diphosphate + 4-Aminobenzoate <=> Diphosphate + Dihydropteroate (R03067, EC 2.5.1.15). Catalysed by dihydropteroate synthase: folP.
  L-Methionine <=> S-Adenosyl-L-methionine. Orthophosphate + Diphosphate + S-Adenosyl-L-methionine <=> ATP + L-Methionine + H2O (R00177, EC 2.5.1.6). Catalysed by S-adenosylmethionine synthetase: metK (AAYO93_09015).
  5'-Phosphoribosyl-N-formylglycinamide <=> 2-(Formamido)-N1-(5'-phosphoribosyl)acetamidine. ATP + 5'-Phosphoribosyl-N-formylglycinamide + L-Glutamine + H2O <=> ADP + Orthophosphate + 2-(Formamido)-N1-(5'-phosphoribosyl)acetamidine + L-Glutamate (R04463, EC 6.3.5.3). Catalysed by phosphoribosylformylglycinamidine synthase subunit PurL: purL (AAYO93_16665).
  2-(Formamido)-N1-(5'-phosphoribosyl)acetamidine <=> Aminoimidazole ribotide. ATP + 2-(Formamido)-N1-(5'-phosphoribosyl)acetamidine <=> ADP + Orthophosphate + Aminoimidazole ribotide (R04208, EC 6.3.3.1). Catalysed by phosphoribosylformylglycinamidine cyclo-ligase: purM (AAYO93_16550).
  Phosphoenolpyruvate <=> Pyruvate. ATP + Pyruvate <=> ADP + Phosphoenolpyruvate (R00200, EC 2.7.1.40). Catalysed by pyruvate kinase: pyk (AAYO93_09110).
  L-Glutamate <=> L-Glutamyl-tRNA(Glu). tRNA(Glu) + L-Glutamate + ATP <=> L-Glutamyl-tRNA(Glu) + Diphosphate + AMP (R05578, EC 6.1.1.17). Catalysed by glutamyl-tRNA synthetase: gltX (AAYO93_06665).
  GTP <=> 2,5-Diamino-6-(5-phospho-D-ribosylamino)pyrimidin-4(3H)-one. GTP + 4 H2O <=> Formate + 2,5-Diamino-6-(5-phospho-D-ribosylamino)pyrimidin-4(3H)-one + 2 Orthophosphate (R00425, EC 3.5.4.25). Catalysed by 3,4-dihydroxy 2-butanone 4-phosphate synthase / GTP cyclohydrolase II: ribA (AAYO93_04220).
  D-Ribulose 5-phosphate <=> L-3,4-Dihydroxybutan-2-one 4-phosphate. D-Ribulose 5-phosphate <=> L-3,4-Dihydroxybutan-2-one 4-phosphate + Formate (R07281, EC 4.1.99.12). Catalysed by 3,4-dihydroxy 2-butanone 4-phosphate synthase / GTP cyclohydrolase II: ribA.
  Thiamin monophosphate <=> Thiamin diphosphate. ATP + Thiamin monophosphate <=> ADP + Thiamin diphosphate (R00617, EC 2.7.4.16). Catalysed by thiamine-monophosphate kinase: thiL (AAYO93_06875).
  (2S,4S)-4-Hydroxy-2,3,4,5-tetrahydrodipicolinate <=> 2,3,4,5-Tetrahydrodipicolinate. 2,3,4,5-Tetrahydrodipicolinate + NAD+ + H2O <=> (2S,4S)-4-Hydroxy-2,3,4,5-tetrahydrodipicolinate + NADH + H+ (R04198, EC 1.17.1.8). Catalysed by 4-hydroxy-tetrahydrodipicolinate reductase: dapB (AAYO93_11950).
  (2S,4S)-4-Hydroxy-2,3,4,5-tetrahydrodipicolinate <=> 2,3,4,5-Tetrahydrodipicolinate. 2,3,4,5-Tetrahydrodipicolinate + NADP+ + H2O <=> (2S,4S)-4-Hydroxy-2,3,4,5-tetrahydrodipicolinate + NADPH + H+ (R04199, EC 1.17.1.8). Catalysed by 4-hydroxy-tetrahydrodipicolinate reductase: dapB.
  LL-2,6-Diaminoheptanedioate <=> meso-2,6-Diaminoheptanedioate (R02735, EC 5.1.1.7). Catalysed by diaminopimelate epimerase: dapF (AAYO93_11855).
  2,3,4,5-Tetrahydrodipicolinate <=> N-Succinyl-2-L-amino-6-oxoheptanedioate. Succinyl-CoA + 2,3,4,5-Tetrahydrodipicolinate + H2O <=> CoA + N-Succinyl-2-L-amino-6-oxoheptanedioate (R04365, EC 2.3.1.117). Catalysed by 2,3,4,5-tetrahydropyridine-2,6-dicarboxylate N-succinyltransferase: dapD (AAYO93_05995).
  (2S,3R)-3-Hydroxybutane-1,2,3-tricarboxylate <=> Succinate. (2S,3R)-3-Hydroxybutane-1,2,3-tricarboxylate <=> Pyruvate + Succinate (R00409, EC 4.1.3.30). Catalysed by methylisocitrate lyase: prpB (AAYO93_19220).
  Enzyme N6-(dihydrolipoyl)lysine <=> Enzyme N6-(lipoyl)lysine. Enzyme N6-(dihydrolipoyl)lysine + NAD+ <=> Enzyme N6-(lipoyl)lysine + NADH + H+ (R07618, EC 1.8.1.4). Catalysed by dihydrolipoyl dehydrogenase: lpdA.
  2-C-Methyl-D-erythritol 2,4-cyclodiphosphate <=> 1-Hydroxy-2-methyl-2-butenyl 4-diphosphate. 2-C-Methyl-D-erythritol 2,4-cyclodiphosphate + 2 Reduced ferredoxin <=> 1-Hydroxy-2-methyl-2-butenyl 4-diphosphate + H2O + 2 Oxidized ferredoxin (R08689, EC 1.17.7.1). Catalysed by (E)-4-hydroxy-3-methylbut-2-enyl-diphosphate synthase: ispG (AAYO93_12480).
  2-C-Methyl-D-erythritol 2,4-cyclodiphosphate <=> 1-Hydroxy-2-methyl-2-butenyl 4-diphosphate. 1-Hydroxy-2-methyl-2-butenyl 4-diphosphate + H2O + Oxidized flavodoxin <=> 2-C-Methyl-D-erythritol 2,4-cyclodiphosphate + Reduced flavodoxin (R10859, EC 1.17.7.3). Catalysed by (E)-4-hydroxy-3-methylbut-2-enyl-diphosphate synthase: ispG.
  N-Acetyl-L-glutamate 5-phosphate <=> N-Acetyl-L-glutamate 5-semialdehyde. N-Acetyl-L-glutamate 5-semialdehyde + Orthophosphate + NADP+ <=> N-Acetyl-L-glutamate 5-phosphate + NADPH + H+ (R03443, EC 1.2.1.38). Catalysed by N-acetyl-gamma-glutamyl-phosphate reductase: argC (AAYO93_11710).
  2-Dehydro-3-deoxy-D-arabino-heptonate 7-phosphate <=> 3-Dehydroquinate. 2-Dehydro-3-deoxy-D-arabino-heptonate 7-phosphate <=> 3-Dehydroquinate + Orthophosphate (R03083, EC 4.2.3.4). Catalysed by 3-dehydroquinate synthase: aroB (AAYO93_08935).
  Acetate <=> Acetyl-CoA. ATP + Acetate + CoA <=> AMP + Diphosphate + Acetyl-CoA (R00235, EC 6.2.1.1). Catalysed by acetyl-CoA synthetase: acs (AAYO93_04030).
  Orotate + 5-Phospho-alpha-D-ribose 1-diphosphate <=> Orotidine 5'-phosphate. Orotidine 5'-phosphate + Diphosphate <=> Orotate + 5-Phospho-alpha-D-ribose 1-diphosphate (R01870, EC 2.4.2.10). Catalysed by orotate phosphoribosyltransferase: pyrE (AAYO93_13360), pyrE (AAYO93_16755).
  Urocanate <=> 4-Imidazolone-5-propanoate. 4-Imidazolone-5-propanoate <=> Urocanate + H2O (R02914, EC 4.2.1.49). Catalysed by urocanate hydratase: hutU (AAYO93_16405).
  L-Threonine <=> 2-Oxobutanoate. L-Threonine <=> 2-Oxobutanoate + Ammonia (R00996, EC 4.3.1.19). Catalysed by threonine dehydratase: ilvA (AAYO93_05650).
  dTMP <=> dTDP. ATP + dTMP <=> ADP + dTDP (R02094, EC 2.7.4.9). Catalysed by dTMP kinase: tmk (AAYO93_04065).
  L-Serine <=> Pyruvate. L-Serine <=> Pyruvate + Ammonia (R00220, EC 4.3.1.19). Catalysed by threonine dehydratase: ilvA.
  Sulfate <=> Adenylyl sulfate. ATP + Sulfate <=> Diphosphate + Adenylyl sulfate (R00529, EC 2.7.7.4). Catalysed by sulfate adenylyltransferase subunit 2: cysD (AAYO93_15215), cysD (AAYO93_15370).
  UDP-alpha-D-galactose <=> UDP-glucose. UDP-glucose <=> UDP-alpha-D-galactose (R00291, EC 5.1.3.2). Catalysed by UDP-glucose 4-epimerase: galE (AAYO93_04650).
  alpha-D-Glucose 6-phosphate <=> D-Glucose 1-phosphate. D-Glucose 1-phosphate <=> alpha-D-Glucose 6-phosphate (R00959, EC 5.4.2.2). Catalysed by phosphoglucomutase: pgm (AAYO93_00170).
  D-Glucose 1-phosphate <=> D-Glucose 6-phosphate (R08639, EC 5.4.2.2). Catalysed by phosphoglucomutase: pgm.
  D-Ribose 5-phosphate + D-Glyceraldehyde 3-phosphate + L-Glutamine <=> Pyridoxal phosphate. D-Ribose 5-phosphate + D-Glyceraldehyde 3-phosphate + L-Glutamine <=> Pyridoxal phosphate + L-Glutamate + 3 H2O + Orthophosphate (R10089, EC 4.3.3.6). Catalysed by pyridoxal 5'-phosphate synthase pdxS subunit: pdxS (AAYO93_08820).
  2-Oxoadipate <=> Glutaryl-CoA. 2-Oxoadipate + CoA + NAD+ <=> Glutaryl-CoA + CO2 + NADH + H+ (R01933, EC 1.2.1.-). Catalysed by dihydrolipoyl dehydrogenase: lpdA.
  Acetate <=> Acetyl adenylate. ATP + Acetate <=> Diphosphate + Acetyl adenylate (R00316, EC 6.2.1.1). Catalysed by acetyl-CoA synthetase: acs.
  Acetyl adenylate <=> Acetyl-CoA. Acetyl adenylate + CoA <=> AMP + Acetyl-CoA (R00236, EC 6.2.1.1). Catalysed by acetyl-CoA synthetase: acs.
  Pyruvate <=> Acetyl-CoA. Pyruvate + CoA + NAD+ <=> Acetyl-CoA + CO2 + NADH + H+ (R00209, EC 1.2.1.104). Catalysed by dihydrolipoyl dehydrogenase: lpdA.
  Phosphoenolpyruvate <=> Pyruvate. Nucleoside triphosphate + Pyruvate <=> NDP + Phosphoenolpyruvate (R02320, EC 2.7.1.40). Catalysed by pyruvate kinase: pyk.
  2-Oxoglutarate <=> Succinyl-CoA. 2-Oxoglutarate + CoA + NAD+ <=> Succinyl-CoA + CO2 + NADH + H+ (R08549, EC 1.2.1.105). Catalysed by dihydrolipoyl dehydrogenase: lpdA.
  Itaconate <=> Itaconyl-CoA. ATP + Itaconate + CoA <=> ADP + Orthophosphate + Itaconyl-CoA (R02404, EC 6.2.1.5). Catalysed by succinyl-CoA synthetase alpha subunit: sucD; succinyl-CoA synthetase beta subunit: sucC.
  GDP <=> GTP. GTP + Pyruvate <=> GDP + Phosphoenolpyruvate (R00430, EC 2.7.1.40). Catalysed by pyruvate kinase: pyk.
  Guanine <=> GMP. GMP + Diphosphate <=> Guanine + 5-Phospho-alpha-D-ribose 1-diphosphate (R01229, EC 2.4.2.8). Catalysed by hypoxanthine phosphoribosyltransferase: hpt (AAYO93_15960).
  Xanthine <=> Xanthosine 5'-phosphate. Xanthosine 5'-phosphate + Diphosphate <=> Xanthine + 5-Phospho-alpha-D-ribose 1-diphosphate (R02142, EC 2.4.2.8). Catalysed by hypoxanthine phosphoribosyltransferase: hpt.
  Tetrahydrofolate <=> 10-Formyltetrahydrofolate. 10-Formyltetrahydrofolate + H2O <=> Formate + Tetrahydrofolate (R00944, EC 3.5.1.10). Catalysed by formyltetrahydrofolate deformylase: purU (AAYO93_14315).
  dATP <=> dADP. dATP + Pyruvate <=> dADP + Phosphoenolpyruvate (R01138, EC 2.7.1.40). Catalysed by pyruvate kinase: pyk.
  IMP <=> Hypoxanthine. IMP + Diphosphate <=> Hypoxanthine + 5-Phospho-alpha-D-ribose 1-diphosphate (R01132, EC 2.4.2.8). Catalysed by hypoxanthine phosphoribosyltransferase: hpt.
  dCTP <=> dUTP. dCTP + H2O <=> dUTP + Ammonia (R02325, EC 3.5.4.13). Catalysed by dCTP deaminase: dcd (AAYO93_17005).
  dUDP <=> dUMP. ATP + dUMP <=> ADP + dUDP (R02098, EC 2.7.4.9). Catalysed by dTMP kinase: tmk.
  alpha-D-Ribose 1-phosphate <=> D-Ribose 5-phosphate (R01057, EC 5.4.2.2). Catalysed by phosphoglucomutase: pgm.
  1-Phosphatidyl-D-myo-inositol <=> Inositol 1-phosphate. 1-Phosphatidyl-D-myo-inositol + H2O <=> Inositol 1-phosphate + 1,2-Diacyl-sn-glycerol (R03332, EC 3.1.4.3). Catalysed by phospholipase C: AAYO93_16840.
  dGDP <=> dGTP. dGTP + Pyruvate <=> dGDP + Phosphoenolpyruvate (R01858, EC 2.7.1.40). Catalysed by pyruvate kinase: pyk.
  Propanoate <=> Propanoyl-CoA. ATP + Propanoate + CoA <=> AMP + Diphosphate + Propanoyl-CoA (R00925, EC 6.2.1.1). Catalysed by acetyl-CoA synthetase: acs.
  sn-Glycerol 3-phosphate <=> Glycerol. ATP + Glycerol <=> ADP + sn-Glycerol 3-phosphate (R00847, EC 2.7.1.30). Catalysed by glycerol kinase: glpK (AAYO93_04250).
  Glutaminyl-tRNA <=> L-Glutamyl-tRNA(Gln). Glutaminyl-tRNA + L-Glutamate + Orthophosphate + ADP <=> L-Glutamyl-tRNA(Gln) + L-Glutamine + ATP + H2O (R03905, EC 6.3.5.7). Catalysed by aspartyl-tRNA(Asn)/glutamyl-tRNA(Gln) amidotransferase subunit B: gatB (AAYO93_07230).
  O-1-Alk-1-enyl-2-acyl-sn-glycero-3-phosphoethanolamine <=> 1-Alkenyl-2-acylglycerol. O-1-Alk-1-enyl-2-acyl-sn-glycero-3-phosphoethanolamine + H2O <=> 1-Alkenyl-2-acylglycerol + Ethanolamine phosphate (R07381, EC 3.1.4.3). Catalysed by phospholipase C: AAYO93_16840.

## Other genes on the map
  atpA (AAYO93_12710): F-type H+/Na+-transporting ATPase subunit alpha [K02111; EC 7.1.2.2, 7.2.2.1]
  atpD (AAYO93_12700): F-type H+/Na+-transporting ATPase subunit beta [K02112; EC 7.1.2.2, 7.2.2.1]

This pathway is Metabolic pathways - Leifsonia sp. McL0608.
KEGG pathway leil01100
Class: Pathway map

## Modules complete in this genome
  De novo purine biosynthesis, PRPP + glutamine => IMP (M00048)
  Isoleucine biosynthesis, threonine => 2-oxobutanoate => isoleucine (M00570)
  F-type ATPase, prokaryotes and chloroplasts (M00157)
  UDP-GlcNAc biosynthesis, prokaryotes, Fru-6P => UDP-GlcNAc (M00909)
  UDP-MurNAc biosynthesis, Fru-6P => UDP-MurNAc (M00995)
